One subsystem of output_orthofinder_from_IAI1 (PaulineGHG/aucomana), a genome-scale metabolic model of an organism or community that the file does not name: 7 reactions and 8 genes.

1. homocysteine-N5-methyltetrahydrofolate transmethylase, B12-dependent
   L-homocysteine + a 5-methyltetrahydrofolate => L-methionine + a tetrahydrofolate  (cytosol)
   Genes: CP000802_1_4255

2. aminomethyltransferase, tetrahydrofolate-dependent
   glycine + a tetrahydrofolate + NAD+ <=> a 5,10-methylenetetrahydrofolate + ammonium + CO2 + NADH  (cytosol)
   Genes: (CP000802_1_3057) or (CP000802_1_3059)

3. serine hydroxymethyltransferase
   L-serine + a tetrahydrofolate <=> a 5,10-methylenetetrahydrofolate + glycine + H2O  (cytosol)
   Genes: CP000802_1_2694

4. bifunctional 5,10-methylene-tetrahydrofolate dehydrogenase and 5,10-methylene-tetrahydrofolate cyclohydrolase
   a 5,10-methylenetetrahydrofolate + NADP+ <=> a 5,10-methenyltetrahydrofolate + NADPH  (cytosol)
   Genes: CP000802_1_0603

5. bifunctional 5,10-methylene-tetrahydrofolate dehydrogenase and 5,10-methylene-tetrahydrofolate cyclohydrolase
   a 5,10-methenyltetrahydrofolate + H2O <=> an N10-formyltetrahydrofolate + H+  (cytosol)
   Genes: CP000802_1_0603

6. thymidylate synthetase
   a 5,10-methylenetetrahydrofolate + dUMP => dTMP + a 7,8-dihydrofolate  (cytosol)
   Genes: CP000802_1_2966

7. dihydrofolate reductase isozyme
   a 7,8-dihydrofolate + NADPH + H+ => a tetrahydrofolate + NADP+  (cytosol)
   Genes: (CP000802_1_1673) or (CP000802_1_0054)

Subsystem: N10-formyl-tetrahydrofolate biosynthesis